Escherichia coli K12 SEED model (migp11/consistency-analysis): Isoprenoid Biosynthesis
Organism: Escherichia coli K-12
5 reactions and 4 genes.

- NADH + H+ + 2-C-methyl-D-erythritol2-4-cyclodiphosphate → H2O + NAD + 1-Hydroxy-2-methyl-2-butenyl 4-diphosphate in the cytosol. MECDPDH, encoded by peg.2485.
- NADH + H+ + 1-Hydroxy-2-methyl-2-butenyl 4-diphosphate → H2O + NAD + Isopentenyldiphosphate in the cytosol. 1-hydroxy-2-methyl-2-(E)-butenyl 4-diphosphate reductase (ipdp) (EC 1.17.1.2), encoded by peg.29.
- Isopentenyldiphosphate + Geranyldiphosphate → PPi + Farnesyldiphosphate in the cytosol. Geranyl-diphosphate:isopentenyl-diphosphate geranyltrans-transferase (EC 2.5.1.1), encoded by peg.3130 and peg.418.
- Isopentenyldiphosphate + DMAPP → PPi + Geranyldiphosphate in the cytosol. Dimethylallyl-diphosphate:isopentenyl-diphosphate (EC 2.5.1.1), encoded by peg.3130 and peg.418.
- NADH + H+ + 1-Hydroxy-2-methyl-2-butenyl 4-diphosphate → H2O + NAD + DMAPP in the cytosol. 1-hydroxy-2-methyl-2-(E)-butenyl 4-diphosphate reductase (dmpp) (EC 1.17.1.2), encoded by peg.29.

Genes: peg.29, peg.2485, peg.3130, peg.418